model_carveme (pg42876/Project_DraftModels): Exchange and demand reactions
Organism: an organism or community that the file does not name
143 reactions.

Boundary reactions, cytosol, leaves the system: 4-Hydroxy-benzyl alcohol; Aminoacetaldehyde; Molybdate; Siroheme.

Boundary reactions, extracellular space, both ways: 2 methyl butanoic acid; Guanosine 3 phosphate; 3-Methylbutanoic acid; 4-Amino-5-hydroxymethyl-2-methylpyrimidine; 4-Hydroxybenzoate; 2-Oxoarginine; 5-Methylthio-5-deoxy-D-ribulose 1-phosphate; 6-Phospho-D-gluconate; L-alanine-D-glutamate-meso-2,6-diaminoheptanedioate-D-alanine; 3 hydroxydecanoic acid; 3 Hydroxyhexadecanoic acid; 3 hydroxyoctanoic acid; Acetate; Acetoacetate; N-Acetyl-D-mannosamine; R Acetoin; Adenine; Ala L asp L; Ala L glu L; Ala-L-Thr-L; Ala-Gln; Ala-His; Ala-Leu; L-alanylglycine; L-Arabinose; Arsenite; Arsenate; Biotin; Benzaldehyde; Calcium; Methanethiol; Chorismate; Chloride; CMP; CO2; Carbon monoxide; Coenzyme A; Co2+; Copper; L-Cysteine; Decanoate (n-C10:0); Deoxyribose; Fe2+; Iron (Fe3+); Ferrypyoverdine P putida KT2440 specific; Folate; Formate; D-Fructose; L-fuculose; Fumarate; D-Glucose 1-phosphate; D-Galactose; Glycolaldehyde; D-Glucose; D-Gluconate; L-Glutamine; Gly asn L; Gly asp L; Gly-Cys; Gly-Gln; Gly glu L; Gly-Leu; Gly-Met; Gly-Phe; Gly pro L C7H12N2O3; Gly-Tyr; D-Glyceraldehyde; Glycerol; Glycine-glycine-glutamine tripeptide; Guanosine; Reduced glutathione; Hydrogen; H2O; Hydrogen sulfide; H+; Hydroxylamine; Bicarbonate; Hexadecanoate (n-C16:0); Hexanoate (n-C6:0); Hypoxanthine; Myo-Inositol; Isobutyric acid; Potassium; L-Lysine; Lysine-glutamine-glycine tripeptide; L-Malate; D-Mannose 1-phosphate; D-Mannose 6-phosphate; Methanol; Met L ala L C8H16N2O3S; D-Methionine; L-Methionine; L-methionine-R-sulfoxide; L-Methionine Sulfoxide; Magnesium; Manganese; Molybdate; Methanesulfonate; Nitrogen; Ammonium; Nitrate; Nitric oxide; O2; Octadecenoate (n-C18:1); Octanoate (n-C8:0); Ornithine; Orotate; Phenylethyl alcohol; Phosphate; Propanoyl phosphate; L-Proline; Proline-histidine-glutamine tripeptide; Putrescine; Pyoverdine P putida specific; Quinate; D-Ribose; Selenate; Serine-glutamine-glycine tripeptide; Selenite; Sulfite; Sulfate; Spermidine; Staphyloferrin A; Succinate; L-tartrate; Taurine; Tetrathionate; Thiamin; Thymine; L-Tryptophan; Thiosulfate; Trithionate; UDP-N-acetyl-3-O-(1-carboxyvinyl)-D-glucosamine; Undecaprenyl diphosphate; Undecaprenyl phosphate; Urea; Xanthine; D-Xylose; Zinc.